Estrogen metabolism in Homo sapiens
Subsystem of blankName (saracardoso/Metabolic_Models), a genome-scale metabolic model of Homo sapiens. It holds 62 reactions and 71 genes.

1. MAR02029, EC 1.14.14.1
   2 H+ + O2 + testosterone → 19-hydroxytestosterone + H2O  (cytosol)
   Genes: CYP3A43 or CYP2D6 or CYP3A5 or CYP2C18 or CYP2E1 or CYP2J2 or CYP19A1 or CYP1B1 or CYP2C9 or CYP2C8 or CYP1A1 or CYP1A2 or CYP4B1 or CYP2U1 or CYP3A4 or CYP3A7 or CYP2C19 or CYP2S1 or CYP4F11 or CYP4Z1 or CYP4F12 or CYP4X1 or CYP4F8 or CYP2B6 or CYP2F1 or CYP2A13 or CYP2A7 or CYP2A6 or CYP3A7-CYP3A51P

2. MAR02030, EC 1.14.14.1
   19-hydroxytestosterone + 2 H+ + O2 → 19-oxo-testosterone + 2 H2O  (cytosol)
   Genes: CYP3A43 or CYP2D6 or CYP3A5 or CYP2C18 or CYP2E1 or CYP2J2 or CYP19A1 or CYP1B1 or CYP2C9 or CYP2C8 or CYP1A1 or CYP1A2 or CYP4B1 or CYP2U1 or CYP3A4 or CYP3A7 or CYP2C19 or CYP2S1 or CYP4F11 or CYP4Z1 or CYP4F12 or CYP4X1 or CYP4F8 or CYP2B6 or CYP2F1 or CYP2A13 or CYP2A7 or CYP2A6 or CYP3A7-CYP3A51P Closed in the default model.

3. MAR02031, EC 1.14.14.1
   19-oxo-testosterone + NADPH + O2 → estradiol-17beta + formate + H2O + NADP+  (cytosol)
   Genes: CYP3A43 or CYP2D6 or CYP3A5 or CYP2C18 or CYP2E1 or CYP2J2 or CYP19A1 or CYP1B1 or CYP2C9 or CYP2C8 or CYP1A1 or CYP1A2 or CYP4B1 or CYP2U1 or CYP3A4 or CYP3A7 or CYP2C19 or CYP2S1 or CYP4F11 or CYP4Z1 or CYP4F12 or CYP4X1 or CYP4F8 or CYP2B6 or CYP2F1 or CYP2A13 or CYP2A7 or CYP2A6 or CYP3A7-CYP3A51P
   MetaNetX MNXR135211 Closed in the default model.

4. MAR02042, EC 1.14.14.1
   estradiol-17beta + H+ + NADPH + O2 → 2-hydroxyestradiol-17beta + H2O + NADP+  (cytosol)
   Genes: CYP3A43 or CYP2D6 or CYP3A5 or CYP2C18 or CYP2E1 or CYP2J2 or CYP19A1 or CYP1B1 or CYP2C9 or CYP2C8 or CYP1A1 or CYP1A2 or CYP4B1 or CYP2U1 or CYP3A4 or CYP3A7 or CYP2C19 or CYP2S1 or CYP4F11 or CYP4Z1 or CYP4F12 or CYP4X1 or CYP4F8 or CYP2B6 or CYP2F1 or CYP2A13 or CYP2A7 or CYP2A6
   Evidence: PMID 9380738
   KEGG R03090; MetaNetX MNXR103767

5. MAR02044, EC 2.1.1.6
   2-hydroxy-3-methoxy-17beta-estradiol + H+ + SAH ⇌ 2-hydroxyestradiol-17beta + SAM  (cytosol)
   Genes: COMT or LRRC51 or TOMT
   Evidence: PMID 9380738, 11559542, 9380738, 11559542, 11559542, 9380738, 9380738, 11559542
   KEGG R04764; MetaNetX MNXR103524

6. MAR02045, EC 2.1.1.6
   2-hydroxyestradiol-17beta + SAM ⇌ 2-methoxyestradiol-17beta + H+ + SAH  (cytosol)
   Genes: COMT or LRRC51 or TOMT
   Evidence: PMID 11559542
   KEGG R04764; MetaNetX MNXR103664

7. MAR02099, EC 1.11.1.7, 1.11.1.8, 1.11.2.2
   17beta-estradiol-2,3-semiquinone + 2 H2O ⇌ 2-hydroxyestradiol-17beta + H+ + H2O2  (cytosol)
   Genes: MPO or TPO or PRDX6 or EPX or LPO

8. MAR02046, EC 1.14.13.67
   estradiol-17beta + H+ + NADPH + O2 → 4-hydroxy-17beta-estradiol + H2O + NADP+  (cytosol)
   Genes: CYP3A4
   Evidence: PMID 1449532, 9380738, 9380738, 1449532, 1449532, 9380738, 9380738, 1449532
   MetaNetX MNXR102261

9. MAR02048, EC 2.1.1.6
   4-hydroxy-17beta-estradiol + SAM ⇌ 4-methoxy-17beta-estradiol + H+ + SAH  (cytosol)
   Genes: COMT or LRRC51 or TOMT
   Evidence: PMID 9380738, 11559542, 11559542, 11559542, 11559542, 9380738, 9380738, 9380738
   MetaNetX MNXR103525

10. MAR02088, EC 1.11.1.7, 1.11.1.8, 1.11.2.2
   17beta-estradiol-3,4-semiquinone + 2 H2O ⇌ 4-hydroxy-17beta-estradiol + H2O2  (cytosol)
   Genes: MPO or TPO or PRDX6 or EPX or LPO

11. MAR02032, EC 1.14.14.1
   4-androstene-3,17-dione + 2 H+ + O2 → 19-hydroxyandrostenedione + H2O  (cytosol)
   Genes: CYP3A43 or CYP2D6 or CYP3A5 or CYP2C18 or CYP2E1 or CYP2J2 or CYP19A1 or CYP1B1 or CYP2C9 or CYP2C8 or CYP1A1 or CYP1A2 or CYP4B1 or CYP2U1 or CYP3A4 or CYP3A7 or CYP2C19 or CYP2S1 or CYP4F11 or CYP4Z1 or CYP4F12 or CYP4X1 or CYP4F8 or CYP2B6 or CYP2F1 or CYP2A13 or CYP2A7 or CYP2A6 or CYP3A7-CYP3A51P
   KEGG R04759

12. MAR02033, EC 1.14.14.1
   19-hydroxyandrostenedione + 2 H+ + O2 → 19-oxoandrostenedione + 2 H2O  (cytosol)
   Genes: CYP3A43 or CYP2D6 or CYP3A5 or CYP2C18 or CYP2E1 or CYP2J2 or CYP19A1 or CYP1B1 or CYP2C9 or CYP2C8 or CYP1A1 or CYP1A2 or CYP4B1 or CYP2U1 or CYP3A4 or CYP3A7 or CYP2C19 or CYP2S1 or CYP4F11 or CYP4Z1 or CYP4F12 or CYP4X1 or CYP4F8 or CYP2B6 or CYP2F1 or CYP2A13 or CYP2A7 or CYP2A6 or CYP3A7-CYP3A51P

13. MAR02034, EC 1.14.14.1
   19-oxoandrostenedione + NADPH + O2 → estrone + formate + H2O + NADP+  (cytosol)
   Genes: CYP3A43 or CYP2D6 or CYP3A5 or CYP2C18 or CYP2E1 or CYP2J2 or CYP19A1 or CYP1B1 or CYP2C9 or CYP2C8 or CYP1A1 or CYP1A2 or CYP4B1 or CYP2U1 or CYP3A4 or CYP3A7 or CYP2C19 or CYP2S1 or CYP4F11 or CYP4Z1 or CYP4F12 or CYP4X1 or CYP4F8 or CYP2B6 or CYP2F1 or CYP2A13 or CYP2A7 or CYP2A6 or CYP3A7-CYP3A51P
   KEGG R02351; MetaNetX MNXR134312

14. MAR02036, EC 1.1.1.62
   estrone + H+ + NADPH → estradiol-17beta + NADP+  (cytosol)
   Genes: HSD17B6 or HSD17B2 or HSD17B1 or HSD17B7 or HSD17B12 or HSD17B11 or HSD17B8
   Evidence: PMID 19027824
   KEGG R02353; MetaNetX MNXR100715 Closed in the default model.

15. MAR02037, EC 2.8.2.4
   estrone + PAPS → estrone 3-sulfate + H+ + PAP  (cytosol)
   Genes: SULT1E1 or SULT1A1 or SULT1A3
   KEGG R02350; MetaNetX MNXR107457

16. MAR02038, EC 3.1.6.1, 3.1.6.2
   estrone 3-sulfate + H2O → estrone + H+ + sulfate  (cytosol)
   Genes: ARSD or STS or ARSL
   Rhea 31056, 31055; KEGG R03980; MetaNetX MNXR108566 Closed in the default model.

17. MAR02049, EC 1.14.13.67
   estrone + H+ + NADPH + O2 → 4-hydroxyestrone + H2O + NADP+  (cytosol)
   Genes: CYP3A4
   Evidence: PMID 9380738, 1449532, 9380738, 9380738, 9380738, 1449532, 1449532, 1449532
   MetaNetX MNXR103522

18. MAR02052, EC 2.1.1.6
   4-hydroxyestrone + SAM ⇌ 4-methoxyestrone + H+ + SAH  (cytosol)
   Genes: COMT or LRRC51 or TOMT
   Evidence: PMID 9380738, 11559542, 11559542, 11559542, 9380738, 11559542, 9380738, 9380738
   MetaNetX MNXR103526

19. MAR02076, EC 1.11.1.7, 1.11.1.8, 1.11.2.2
   4-hydroxyestrone + H+ + H2O2 ⇌ estrone-3,4-semiquinone + 2 H2O  (cytosol)
   Genes: MPO or TPO or PRDX6 or EPX or LPO

20. MAR02079
   estrone-3,4-semiquinone + O2 → estrone-3,4-quinone + H+ + O2-  (cytosol)
   Evidence: PMID 9380738, 9380738, 9380738
   MetaNetX MNXR103533

21. MAR02083, EC 2.5.1.18
   4-hydroxyestrone-2-S-glutathione ⇌ estrone-3,4-quinone + GSH  (cytosol)
   Genes: MGST1 or GSTO2 or GSTP1 or MGST2 or GSTT2 or GSTZ1 or GSTT2B or GSTM1 or GSTM5 or GSTM3 or MGST3 or GSTO1 or HPGDS or GSTM4 or GSTA4 or GSTA3 or GSTA5 or GSTK1 or GSTM2 or GSTA1 or GSTA2
   Evidence: PMID 9380738, 12119004, 12119004, 12119004, 9380738, 12119004, 9380738, 9380738
   MetaNetX MNXR103550

22. MAR02068, EC 2.5.1.18
   2-hydroxyestrone-1-S-glutathione ⇌ estrone-2,3-quinone + GSH  (cytosol)
   Genes: MGST1 or GSTO2 or GSTP1 or MGST2 or GSTT2 or GSTZ1 or GSTT2B or GSTM1 or GSTM5 or GSTM3 or MGST3 or GSTO1 or HPGDS or GSTM4 or GSTA4 or GSTA3 or GSTA5 or GSTK1 or GSTM2 or GSTA1 or GSTA2
   Evidence: PMID 9380738, 12119004, 12119004, 12119004, 12119004, 9380738, 9380738, 9380738
   MetaNetX MNXR103548

23. MAR02072, EC 2.5.1.18
   2-hydroxyestrone-4-S-glutathione ⇌ estrone-2,3-quinone + GSH  (cytosol)
   Genes: MGST1 or GSTO2 or GSTP1 or MGST2 or GSTT2 or GSTZ1 or GSTT2B or GSTM1 or GSTM5 or GSTM3 or MGST3 or GSTO1 or HPGDS or GSTM4 or GSTA4 or GSTA3 or GSTA5 or GSTK1 or GSTM2 or GSTA1 or GSTA2
   Evidence: PMID 9380738
   MetaNetX MNXR103651

24. MAR02095, EC 2.5.1.18
   17beta-estradiol-3,4-quinone + GSH ⇌ 4-hydroxy-17beta-estradiol-2-S-glutathione  (cytosol)
   Genes: MGST1 or GSTO2 or GSTP1 or MGST2 or GSTT2 or GSTZ1 or GSTT2B or GSTM1 or GSTM5 or GSTM3 or MGST3 or GSTO1 or HPGDS or GSTM4 or GSTA4 or GSTA3 or GSTA5 or GSTK1 or GSTM2 or GSTA1 or GSTA2
   Evidence: PMID 12119004, 9380738, 9380738, 12119004, 9380738, 12119004, 9380738, 12119004
   MetaNetX MNXR103549

25. MAR02106, EC 2.5.1.18
   17beta-estradiol-2,3-quinone + GSH ⇌ 2-hydroxy-17beta-estradiol-4-S-glutathione  (cytosol)
   Genes: MGST1 or GSTO2 or GSTP1 or MGST2 or GSTT2 or GSTZ1 or GSTT2B or GSTM1 or GSTM5 or GSTM3 or MGST3 or GSTO1 or HPGDS or GSTM4 or GSTA4 or GSTA3 or GSTA5 or GSTK1 or GSTM2 or GSTA1 or GSTA2
   Evidence: PMID 9705753
   MetaNetX MNXR103529

26. MAR02110, EC 2.5.1.18
   17beta-estradiol-2,3-quinone + GSH ⇌ 2-hydroxy-17beta-estradiol-1-S-glutathione  (cytosol)
   Genes: MGST1 or GSTO2 or GSTP1 or MGST2 or GSTT2 or GSTZ1 or GSTT2B or GSTM1 or GSTM5 or GSTM3 or MGST3 or GSTO1 or HPGDS or GSTM4 or GSTA4 or GSTA3 or GSTA5 or GSTK1 or GSTM2 or GSTA1 or GSTA2
   Evidence: PMID 9380738
   MetaNetX MNXR103650

27. MAR02053, EC 1.14.14.1
   estrone + H+ + NADPH + O2 → 16alpha-hydroxyestrone + H2O + NADP+  (cytosol)
   Genes: CYP3A43 or CYP2D6 or CYP3A5 or CYP2C18 or CYP2E1 or CYP2J2 or CYP19A1 or CYP1B1 or CYP2C9 or CYP2C8 or CYP1A1 or CYP1A2 or CYP4B1 or CYP2U1 or CYP3A4 or CYP3A7 or CYP2C19 or CYP2S1 or CYP4F11 or CYP4Z1 or CYP4F12 or CYP4X1 or CYP4F8 or CYP2B6 or CYP2F1 or CYP2A13 or CYP2A7 or CYP2A6
   Evidence: PMID 12038704, 10337002
   KEGG R02356; MetaNetX MNXR103638 Closed in the default model.

28. MAR02055, EC 1.14.13.67
   estrone + H+ + NADPH + O2 → 2-hydroxyestrone + H2O + NADP+  (cytosol)
   Genes: CYP3A4
   Evidence: PMID 9380738, 1449532, 9380738, 1449532, 9380738, 1449532, 9380738, 1449532
   KEGG R02355; MetaNetX MNXR103523

29. MAR02058, EC 2.1.1.6
   2-hydroxyestrone + SAM ⇌ 2-methoxyestrone + H+ + SAH  (cytosol)
   Genes: COMT or LRRC51 or TOMT
   Evidence: PMID 11559542, 9380738, 11559542, 9380738, 9380738, 11559542, 11559542, 9380738
   KEGG R04762; MetaNetX MNXR103527

30. MAR02060, EC 2.1.1.6
   2-hydroxy-3-methoxyestrone + H+ + SAH ⇌ 2-hydroxyestrone + SAM  (cytosol)
   Genes: COMT or LRRC51 or TOMT
   Evidence: PMID 9380738, 9380738, 11559542, 11559542, 9380738, 9380738, 11559542, 11559542
   MetaNetX MNXR103528

31. MAR02061, EC 1.11.1.7, 1.11.1.8, 1.11.2.2
   2-hydroxyestrone + H+ + H2O2 ⇌ estrone-2,3-semiquinone + 2 H2O  (cytosol)
   Genes: MPO or TPO or PRDX6 or EPX or LPO

32. MAR02064
   estrone-2,3-semiquinone + O2 → estrone-2,3-quinone + H+ + O2-  (cytosol)
   Evidence: PMID 9380738, 9380738, 9380738
   MetaNetX MNXR103532

33. MAR02043, EC 1.14.14.1
   estradiol-17beta + H+ + NADPH + O2 → 2-hydroxyestradiol-17beta + H2O + NADP+  (endoplasmic reticulum)
   Genes: CYP3A43 or CYP2D6 or CYP3A5 or CYP2C18 or CYP2E1 or CYP2J2 or CYP19A1 or CYP1B1 or CYP2C9 or CYP2C8 or CYP1A1 or CYP1A2 or CYP4B1 or CYP2U1 or CYP3A4 or CYP3A7 or CYP2C19 or CYP2S1 or CYP4F11 or CYP4Z1 or CYP4F12 or CYP4X1 or CYP4F8 or CYP2B6 or CYP2F1 or CYP2A13 or CYP2A7 or CYP2A6
   Evidence: PMID 9380738
   KEGG R03090; MetaNetX MNXR103767

34. MAR02047, EC 1.14.13.67
   estradiol-17beta + H+ + NADPH + O2 → 4-hydroxy-17beta-estradiol + H2O + NADP+  (endoplasmic reticulum)
   Genes: CYP3A4
   Evidence: PMID 1449532, 9380738, 9380738, 1449532, 1449532, 9380738, 9380738, 1449532 Closed in the default model.

35. MAR02051, EC 1.14.13.67
   estrone + H+ + NADPH + O2 → 4-hydroxyestrone + H2O + NADP+  (endoplasmic reticulum)
   Genes: CYP3A4
   Evidence: PMID 9380738, 1449532, 9380738, 9380738, 9380738, 1449532, 1449532, 1449532
   MetaNetX MNXR103522

36. MAR02078, EC 1.11.1.7, 1.11.1.8, 1.11.2.2
   4-hydroxyestrone + H+ + H2O2 ⇌ estrone-3,4-semiquinone + 2 H2O  (endoplasmic reticulum)
   Genes: MPO or TPO or PRDX6 or EPX or LPO

37. MAR02054, EC 1.14.14.1
   estrone + H+ + NADPH + O2 → 16alpha-hydroxyestrone + H2O + NADP+  (endoplasmic reticulum)
   Genes: CYP3A43 or CYP2D6 or CYP3A5 or CYP2C18 or CYP2E1 or CYP2J2 or CYP19A1 or CYP1B1 or CYP2C9 or CYP2C8 or CYP1A1 or CYP1A2 or CYP4B1 or CYP2U1 or CYP3A4 or CYP3A7 or CYP2C19 or CYP2S1 or CYP4F11 or CYP4Z1 or CYP4F12 or CYP4X1 or CYP4F8 or CYP2B6 or CYP2F1 or CYP2A13 or CYP2A7 or CYP2A6
   Evidence: PMID 12038704, 10337002
   KEGG R02356; MetaNetX MNXR103638

38. MAR02057, EC 1.14.13.67
   estrone + H+ + NADPH + O2 → 2-hydroxyestrone + H2O + NADP+  (endoplasmic reticulum)
   Genes: CYP3A4
   Evidence: PMID 9380738, 1449532, 9380738, 1449532, 9380738, 1449532, 9380738, 1449532
   KEGG R02355; MetaNetX MNXR103523

39. MAR02059, EC 2.1.1.6
   2-hydroxyestrone + SAM ⇌ 2-methoxyestrone + H+ + SAH  (endoplasmic reticulum)
   Genes: COMT or LRRC51 or TOMT
   Evidence: PMID 11559542, 9380738, 11559542, 9380738, 9380738, 11559542, 11559542, 9380738
   KEGG R04762; MetaNetX MNXR103527

40. MAR02063, EC 1.11.1.7, 1.11.1.8, 1.11.2.2
   2-hydroxyestrone + H+ + H2O2 ⇌ estrone-2,3-semiquinone + 2 H2O  (endoplasmic reticulum)
   Genes: MPO or TPO or PRDX6 or EPX or LPO

41. MAR02069, EC 2.5.1.18
   2-hydroxyestrone-1-S-glutathione ⇌ estrone-2,3-quinone + GSH  (mitochondria)
   Genes: MGST1 or GSTO2 or GSTP1 or MGST2 or GSTT2 or GSTZ1 or GSTT2B or GSTM1 or GSTM5 or GSTM3 or MGST3 or GSTO1 or HPGDS or GSTM4 or GSTA4 or GSTA3 or GSTA5 or GSTK1 or GSTM2 or GSTA1 or GSTA2
   Evidence: PMID 9380738, 12119004, 12119004, 12119004, 12119004, 9380738, 9380738, 9380738
   MetaNetX MNXR103548

42. MAR02073, EC 2.5.1.18
   2-hydroxyestrone-4-S-glutathione ⇌ estrone-2,3-quinone + GSH  (mitochondria)
   Genes: MGST1 or GSTO2 or GSTP1 or MGST2 or GSTT2 or GSTZ1 or GSTT2B or GSTM1 or GSTM5 or GSTM3 or MGST3 or GSTO1 or HPGDS or GSTM4 or GSTA4 or GSTA3 or GSTA5 or GSTK1 or GSTM2 or GSTA1 or GSTA2
   Evidence: PMID 9380738
   MetaNetX MNXR103651

43. MAR02084, EC 2.5.1.18
   4-hydroxyestrone-2-S-glutathione ⇌ estrone-3,4-quinone + GSH  (mitochondria)
   Genes: MGST1 or GSTO2 or GSTP1 or MGST2 or GSTT2 or GSTZ1 or GSTT2B or GSTM1 or GSTM5 or GSTM3 or MGST3 or GSTO1 or HPGDS or GSTM4 or GSTA4 or GSTA3 or GSTA5 or GSTK1 or GSTM2 or GSTA1 or GSTA2
   Evidence: PMID 9380738, 12119004, 12119004, 12119004, 9380738, 12119004, 9380738, 9380738
   MetaNetX MNXR103550

44. MAR02096, EC 2.5.1.18
   17beta-estradiol-3,4-quinone + GSH ⇌ 4-hydroxy-17beta-estradiol-2-S-glutathione  (mitochondria)
   Genes: MGST1 or GSTO2 or GSTP1 or MGST2 or GSTT2 or GSTZ1 or GSTT2B or GSTM1 or GSTM5 or GSTM3 or MGST3 or GSTO1 or HPGDS or GSTM4 or GSTA4 or GSTA3 or GSTA5 or GSTK1 or GSTM2 or GSTA1 or GSTA2
   Evidence: PMID 12119004, 9380738, 9380738, 12119004, 9380738, 12119004, 9380738, 12119004
   MetaNetX MNXR103549

45. MAR02107, EC 2.5.1.18
   17beta-estradiol-2,3-quinone + GSH ⇌ 2-hydroxy-17beta-estradiol-4-S-glutathione  (mitochondria)
   Genes: MGST1 or GSTO2 or GSTP1 or MGST2 or GSTT2 or GSTZ1 or GSTT2B or GSTM1 or GSTM5 or GSTM3 or MGST3 or GSTO1 or HPGDS or GSTM4 or GSTA4 or GSTA3 or GSTA5 or GSTK1 or GSTM2 or GSTA1 or GSTA2
   Evidence: PMID 9705753
   MetaNetX MNXR103529

46. MAR02111, EC 2.5.1.18
   17beta-estradiol-2,3-quinone + GSH ⇌ 2-hydroxy-17beta-estradiol-1-S-glutathione  (mitochondria)
   Genes: MGST1 or GSTO2 or GSTP1 or MGST2 or GSTT2 or GSTZ1 or GSTT2B or GSTM1 or GSTM5 or GSTM3 or MGST3 or GSTO1 or HPGDS or GSTM4 or GSTA4 or GSTA3 or GSTA5 or GSTK1 or GSTM2 or GSTA1 or GSTA2
   Evidence: PMID 9380738
   MetaNetX MNXR103650

47. MAR02070, EC 2.5.1.18
   2-hydroxyestrone-1-S-glutathione ⇌ estrone-2,3-quinone + GSH  (endoplasmic reticulum)
   Genes: MGST1 or GSTO2 or GSTP1 or MGST2 or GSTT2 or GSTZ1 or GSTT2B or GSTM1 or GSTM5 or GSTM3 or MGST3 or GSTO1 or HPGDS or GSTM4 or GSTA4 or GSTA3 or GSTA5 or GSTK1 or GSTM2 or GSTA1 or GSTA2
   Evidence: PMID 9380738, 12119004, 12119004, 12119004, 12119004, 9380738, 9380738, 9380738
   MetaNetX MNXR103548

48. MAR02074, EC 2.5.1.18
   2-hydroxyestrone-4-S-glutathione ⇌ estrone-2,3-quinone + GSH  (endoplasmic reticulum)
   Genes: MGST1 or GSTO2 or GSTP1 or MGST2 or GSTT2 or GSTZ1 or GSTT2B or GSTM1 or GSTM5 or GSTM3 or MGST3 or GSTO1 or HPGDS or GSTM4 or GSTA4 or GSTA3 or GSTA5 or GSTK1 or GSTM2 or GSTA1 or GSTA2
   Evidence: PMID 9380738
   MetaNetX MNXR103651

49. MAR02085, EC 2.5.1.18
   4-hydroxyestrone-2-S-glutathione ⇌ estrone-3,4-quinone + GSH  (endoplasmic reticulum)
   Genes: MGST1 or GSTO2 or GSTP1 or MGST2 or GSTT2 or GSTZ1 or GSTT2B or GSTM1 or GSTM5 or GSTM3 or MGST3 or GSTO1 or HPGDS or GSTM4 or GSTA4 or GSTA3 or GSTA5 or GSTK1 or GSTM2 or GSTA1 or GSTA2
   Evidence: PMID 9380738, 12119004, 12119004, 12119004, 9380738, 12119004, 9380738, 9380738
   MetaNetX MNXR103550

50. MAR02097, EC 2.5.1.18
   17beta-estradiol-3,4-quinone + GSH ⇌ 4-hydroxy-17beta-estradiol-2-S-glutathione  (endoplasmic reticulum)
   Genes: MGST1 or GSTO2 or GSTP1 or MGST2 or GSTT2 or GSTZ1 or GSTT2B or GSTM1 or GSTM5 or GSTM3 or MGST3 or GSTO1 or HPGDS or GSTM4 or GSTA4 or GSTA3 or GSTA5 or GSTK1 or GSTM2 or GSTA1 or GSTA2
   Evidence: PMID 12119004, 9380738, 9380738, 12119004, 9380738, 12119004, 9380738, 12119004
   MetaNetX MNXR103549

51. MAR02108, EC 2.5.1.18
   17beta-estradiol-2,3-quinone + GSH ⇌ 2-hydroxy-17beta-estradiol-4-S-glutathione  (endoplasmic reticulum)
   Genes: MGST1 or GSTO2 or GSTP1 or MGST2 or GSTT2 or GSTZ1 or GSTT2B or GSTM1 or GSTM5 or GSTM3 or MGST3 or GSTO1 or HPGDS or GSTM4 or GSTA4 or GSTA3 or GSTA5 or GSTK1 or GSTM2 or GSTA1 or GSTA2
   Evidence: PMID 9705753
   MetaNetX MNXR103529

52. MAR02112, EC 2.5.1.18
   17beta-estradiol-2,3-quinone + GSH ⇌ 2-hydroxy-17beta-estradiol-1-S-glutathione  (endoplasmic reticulum)
   Genes: MGST1 or GSTO2 or GSTP1 or MGST2 or GSTT2 or GSTZ1 or GSTT2B or GSTM1 or GSTM5 or GSTM3 or MGST3 or GSTO1 or HPGDS or GSTM4 or GSTA4 or GSTA3 or GSTA5 or GSTK1 or GSTM2 or GSTA1 or GSTA2
   Evidence: PMID 9380738
   MetaNetX MNXR103650

53. MAR02071, EC 2.5.1.18
   2-hydroxyestrone-1-S-glutathione ⇌ estrone-2,3-quinone + GSH  (peroxisome)
   Genes: MGST1 or GSTO2 or GSTP1 or MGST2 or GSTT2 or GSTZ1 or GSTT2B or GSTM1 or GSTM5 or GSTM3 or MGST3 or GSTO1 or HPGDS or GSTM4 or GSTA4 or GSTA3 or GSTA5 or GSTK1 or GSTM2 or GSTA1 or GSTA2
   Evidence: PMID 9380738, 12119004, 12119004, 12119004, 12119004, 9380738, 9380738, 9380738
   MetaNetX MNXR103548

54. MAR02075, EC 2.5.1.18
   2-hydroxyestrone-4-S-glutathione ⇌ estrone-2,3-quinone + GSH  (peroxisome)
   Genes: MGST1 or GSTO2 or GSTP1 or MGST2 or GSTT2 or GSTZ1 or GSTT2B or GSTM1 or GSTM5 or GSTM3 or MGST3 or GSTO1 or HPGDS or GSTM4 or GSTA4 or GSTA3 or GSTA5 or GSTK1 or GSTM2 or GSTA1 or GSTA2
   Evidence: PMID 9380738
   MetaNetX MNXR103651

55. MAR02086, EC 2.5.1.18
   4-hydroxyestrone-2-S-glutathione ⇌ estrone-3,4-quinone + GSH  (peroxisome)
   Genes: MGST1 or GSTO2 or GSTP1 or MGST2 or GSTT2 or GSTZ1 or GSTT2B or GSTM1 or GSTM5 or GSTM3 or MGST3 or GSTO1 or HPGDS or GSTM4 or GSTA4 or GSTA3 or GSTA5 or GSTK1 or GSTM2 or GSTA1 or GSTA2
   Evidence: PMID 9380738, 12119004, 12119004, 12119004, 9380738, 12119004, 9380738, 9380738
   MetaNetX MNXR103550

56. MAR02098, EC 2.5.1.18
   17beta-estradiol-3,4-quinone + GSH ⇌ 4-hydroxy-17beta-estradiol-2-S-glutathione  (peroxisome)
   Genes: MGST1 or GSTO2 or GSTP1 or MGST2 or GSTT2 or GSTZ1 or GSTT2B or GSTM1 or GSTM5 or GSTM3 or MGST3 or GSTO1 or HPGDS or GSTM4 or GSTA4 or GSTA3 or GSTA5 or GSTK1 or GSTM2 or GSTA1 or GSTA2
   Evidence: PMID 12119004, 9380738, 9380738, 12119004, 9380738, 12119004, 9380738, 12119004
   MetaNetX MNXR103549

57. MAR02109, EC 2.5.1.18
   17beta-estradiol-2,3-quinone + GSH ⇌ 2-hydroxy-17beta-estradiol-4-S-glutathione  (peroxisome)
   Genes: MGST1 or GSTO2 or GSTP1 or MGST2 or GSTT2 or GSTZ1 or GSTT2B or GSTM1 or GSTM5 or GSTM3 or MGST3 or GSTO1 or HPGDS or GSTM4 or GSTA4 or GSTA3 or GSTA5 or GSTK1 or GSTM2 or GSTA1 or GSTA2
   Evidence: PMID 9705753
   MetaNetX MNXR103529

58. MAR02113, EC 2.5.1.18
   17beta-estradiol-2,3-quinone + GSH ⇌ 2-hydroxy-17beta-estradiol-1-S-glutathione  (peroxisome)
   Genes: MGST1 or GSTO2 or GSTP1 or MGST2 or GSTT2 or GSTZ1 or GSTT2B or GSTM1 or GSTM5 or GSTM3 or MGST3 or GSTO1 or HPGDS or GSTM4 or GSTA4 or GSTA3 or GSTA5 or GSTK1 or GSTM2 or GSTA1 or GSTA2
   Evidence: PMID 9380738
   MetaNetX MNXR103650

59. MAR02089, EC 1.11.1.7, 1.11.1.8, 1.11.2.2
   17beta-estradiol-3,4-semiquinone + 2 H2O ⇌ 4-hydroxy-17beta-estradiol + H2O2  (lysosome)
   Genes: MPO or TPO or PRDX6 or EPX or LPO

60. MAR02091
   17beta-estradiol-3,4-semiquinone + O2 → 17beta-estradiol-3,4-quinone + O2-  (cytosol)
   Evidence: PMID 9380738, 9380738, 9380738
   MetaNetX MNXR103535

61. MAR02100, EC 1.11.1.7, 1.11.1.8, 1.11.2.2
   17beta-estradiol-2,3-semiquinone + 2 H2O ⇌ 2-hydroxyestradiol-17beta + H+ + H2O2  (lysosome)
   Genes: MPO or TPO or PRDX6 or EPX or LPO

62. MAR02102
   17beta-estradiol-2,3-semiquinone + O2 → 17beta-estradiol-2,3-quinone + H+ + O2-  (cytosol)
   Evidence: PMID 9380738, 9380738, 9380738
   MetaNetX MNXR103534